STARCH AND SUCROSE METABOLISM in an organism or community that the file does not name
Subsystem of reduced_model_S38 (LewisLabUCSD/iCHO3K), a genome-scale metabolic model of an organism or community that the file does not name. It holds 8 reactions and 8 genes.

1. glycogenin self-glucosylation (GGNG)
   8 udpglucose + tyr-194 of apo-glycogenin protein (primer for glycogen synthesis) -> 8 proton + 8 udp c9h11n2o12p2 + primed glycogenin (glycogenin-8[1,4-glc])  (cytosol)
   Genes: (Gyg1 and Gys2) or (Gyg1 and Gys1)

2. glycogen synthase (ggn -> glygn1) (GLGNS1)
   3 udpglucose + primed glycogenin (glycogenin-8[1,4-glc]) -> 3 proton + 3 udp c9h11n2o12p2 + glycogen, structure 1 (glycogenin-11[1,4-glc])  (cytosol)
   Genes: (Gyg1 and Gys2) or (Gyg1 and Gys1)

3. 1,4-alpha-glucan branching enzyme (glygn1 -> glygn2) (GLBRAN)
   glycogen, structure 1 (glycogenin-11[1,4-glc]) -> glycogen, structure 2 (glycogenin-1,6-{7[1,4-glc], 4[1,4-glc]})  (cytosol)
   Genes: Gbe1

4. Maltodextrin glucosidase (maltotriose), lysosome (MLTG1ly), EC 3.2.1.20
   h2o + maltotriose c18h32o16 -> d-glucose + maltose c12h22o11  (lysosome)
   Genes: Gaa

5. alpha-glucosidase, lysosomal (MALTly), EC 3.2.1.20
   h2o + maltose c12h22o11 -> 2 d-glucose  (lysosome)
   Genes: Gaa

6. Alpha-Amylase (RE0926E), EC 3.2.1.20, 3.2.1.74
   h2o + maltopentaose -> d-glucose + maltotetraose  (extracellular space)
   Genes: LOC100766318 or LOC100767001

7. Alpha-Amylase (RE0915E)
   h2o + maltotetraose -> maltotriose c18h32o16 + d-glucose  (extracellular space)
   Genes: LOC100766318 or LOC100767001

8. UDPglucose 6-dehydrogenase (UDPGD), EC 1.1.1.22
   h2o + 2 nicotinamide adenine dinucleotide + udpglucose -> 3 proton + 2 nicotinamide adenine dinucleotide - reduced + udp-d-glucuronate  (cytosol)
   Genes: LOC100767827

Genes: Gyg1, Gys2, Gys1, Gbe1, Gaa, LOC100766318, LOC100767001, LOC100767827